AGORA2 Escherichia coli O127 H27 str C43 90: Ascorbate and aldarate metabolism
Organism: Escherichia coli O127 H27 str C43 90
6 reactions and 4 genes.

reaction | equation | compartment | EC | gene rule | PMID
L-ascorbate 6-phosphate lactonase | L-ascorbate-6-phosphate + H2O → 3-keto-L-gulonate-6-phosphate + H+ | cytosol | 3.1.1.- | C4390_RS03145 | -
galactarate dehydratase | D-Galactarate → 5-Dehydro-4-deoxy-D-glucarate + H2O | cytosol | 4.2.1.42 | C4390_RS08350 | -
5-dehydro-4-deoxyglucarate aldolase | 5-Dehydro-4-deoxy-D-glucarate → 2-Hydroxy-3-oxopropanoate + Pyruvate | cytosol | 4.1.2.20 | C4390_RS08360 | -
2-dehydro-3-deoxyglucarate aldolase (EC 4.1.2.20) | 2-Hydroxy-3-oxopropanoate + Pyruvate ⇌ 2-Dehydro-3-deoxy-D-glucarate | cytosol | 4.1.2.20 | C4390_RS08360 | -
glucarate dehydratase | D-glucarate(2-) → 5-Dehydro-4-deoxy-D-glucarate + H2O | cytosol | 4.2.1.40 | C4390_RS10320 | -
D-glucarate hydro-lyase | D-glucarate(2-) → 2-Dehydro-3-deoxy-D-glucarate + H2O | cytosol | 4.2.1.40 | C4390_RS10320 | -